A KEGG organism pathway
Organism: Solidesulfovibrio carbinolicus (Prokaryotes > Bacteria > Thermodesulfobacteriota > Solidesulfovibrio)
Projected from a reference pathway through KEGG orthologs, so not all of it need apply to this organism.

## Reaction sequence 1
1) D-Fructose 6-phosphate => D-Glucosamine 6-phosphate. L-Glutamine + D-Fructose 6-phosphate <=> L-Glutamate + D-Glucosamine 6-phosphate (R00768, EC 2.6.1.16). Catalysed by glutamine---fructose-6-phosphate transaminase (isomerizing): glmS (C3Y92_01465).
2) D-Glucosamine 6-phosphate => alpha-D-Glucosamine 1-phosphate. alpha-D-Glucosamine 1-phosphate <=> D-Glucosamine 6-phosphate (R02060, EC 5.4.2.10). Catalysed by phosphoglucosamine mutase: C3Y92_11865.
3) alpha-D-Glucosamine 1-phosphate => N-Acetyl-alpha-D-glucosamine 1-phosphate. Acetyl-CoA + alpha-D-Glucosamine 1-phosphate <=> CoA + N-Acetyl-alpha-D-glucosamine 1-phosphate (R05332, EC 2.3.1.157). Catalysed by bifunctional UDP-N-acetylglucosamine pyrophosphorylase / glucosamine-1-phosphate N-acetyltransferase: glmU (C3Y92_17995).
4) N-Acetyl-alpha-D-glucosamine 1-phosphate => UDP-N-acetyl-alpha-D-glucosamine. UTP + N-Acetyl-alpha-D-glucosamine 1-phosphate <=> Diphosphate + UDP-N-acetyl-alpha-D-glucosamine (R00416, EC 2.7.7.23). Catalysed by bifunctional UDP-N-acetylglucosamine pyrophosphorylase / glucosamine-1-phosphate N-acetyltransferase: glmU.
5) UDP-N-acetyl-alpha-D-glucosamine => UDP-N-acetyl-3-(1-carboxyvinyl)-D-glucosamine. Phosphoenolpyruvate + UDP-N-acetyl-alpha-D-glucosamine <=> UDP-N-acetyl-3-(1-carboxyvinyl)-D-glucosamine + Orthophosphate (R00660, EC 2.5.1.7). Catalysed by UDP-N-acetylglucosamine 1-carboxyvinyltransferase: murA (C3Y92_08795).
6) UDP-N-acetyl-3-(1-carboxyvinyl)-D-glucosamine => UDP-N-acetylmuramate. UDP-N-acetylmuramate + NAD+ <=> UDP-N-acetyl-3-(1-carboxyvinyl)-D-glucosamine + NADH + H+ (R03191, EC 1.3.1.98). Catalysed by UDP-N-acetylmuramate dehydrogenase: murB (C3Y92_00685), C3Y92_05295. Alternatively: UDP-N-acetylmuramate + NADP+ <=> UDP-N-acetyl-3-(1-carboxyvinyl)-D-glucosamine + NADPH + H+ (R03192, EC 1.3.1.98). Catalysed by UDP-N-acetylmuramate dehydrogenase: murB, C3Y92_05295.

## Reaction sequence 2
1) Sedoheptulose 7-phosphate <=> D-glycero-beta-D-manno-Heptose 7-phosphate (R05645, EC 5.3.1.28). Catalysed by D-sedoheptulose 7-phosphate isomerase: C3Y92_16415, C3Y92_20325.
2) D-glycero-beta-D-manno-Heptose 7-phosphate => D-glycero-beta-D-manno-Heptose 1,7-bisphosphate. ATP + D-glycero-beta-D-manno-Heptose 7-phosphate <=> ADP + D-glycero-beta-D-manno-Heptose 1,7-bisphosphate (R05646, EC 2.7.1.167). Catalysed by D-glycero-beta-D-manno-heptose-7-phosphate kinase: C3Y92_00080.
3) D-glycero-beta-D-manno-Heptose 1,7-bisphosphate => D-glycero-beta-D-manno-Heptose 1-phosphate. D-glycero-beta-D-manno-Heptose 1,7-bisphosphate + H2O <=> D-glycero-beta-D-manno-Heptose 1-phosphate + Orthophosphate (R05647, EC 3.1.3.82). Catalysed by D-glycero-D-manno-heptose 1,7-bisphosphate phosphatase: C3Y92_00680.
4) D-glycero-beta-D-manno-Heptose 1-phosphate => ADP-D-glycero-beta-D-manno-heptose. ATP + D-glycero-beta-D-manno-Heptose 1-phosphate <=> Diphosphate + ADP-D-glycero-beta-D-manno-heptose (R05644, EC 2.7.7.70). Catalysed by D-glycero-beta-D-manno-heptose 1-phosphate adenylyltransferase: rfaE2 (C3Y92_08840).
5) ADP-D-glycero-beta-D-manno-heptose <=> ADP-L-glycero-beta-D-manno-heptose (R05176, EC 5.1.3.20). Catalysed by ADP-L-glycero-D-manno-heptose 6-epimerase: rfaD (C3Y92_10085).

## Reaction sequence 3
1) D-Glucose 1-phosphate => dTDP-glucose. dTTP + D-Glucose 1-phosphate <=> Diphosphate + dTDP-glucose (R02328, EC 2.7.7.24). Catalysed by glucose-1-phosphate thymidylyltransferase: rfbA (C3Y92_03070).
2) dTDP-glucose => dTDP-4-oxo-6-deoxy-D-glucose. dTDP-glucose <=> dTDP-4-oxo-6-deoxy-D-glucose + H2O (R06513, EC 4.2.1.46). Catalysed by dTDP-glucose 4,6-dehydratase: rfbB (C3Y92_13080).
3) dTDP-4-oxo-6-deoxy-D-glucose <=> dTDP-4-dehydro-beta-L-rhamnose (R06514, EC 5.1.3.13). Catalysed by dTDP-4-dehydrorhamnose 3,5-epimerase: rfbC (C3Y92_08210).
4) dTDP-4-dehydro-beta-L-rhamnose => dTDP-L-rhamnose. dTDP-L-rhamnose + NADP+ <=> dTDP-4-dehydro-beta-L-rhamnose + NADPH + H+ (R02777, EC 1.1.1.133). Catalysed by dTDP-4-dehydrorhamnose reductase: rfbD (C3Y92_13085), C3Y92_20430, C3Y92_20460.

## Reaction sequence 4
1) alpha-D-Glucose => alpha-D-Glucose 6-phosphate. ATP + alpha-D-Glucose <=> ADP + alpha-D-Glucose 6-phosphate (R01786, EC 2.7.1.2). Catalysed by glucokinase: C3Y92_15515.
2) alpha-D-Glucose 6-phosphate => D-Glucose 1-phosphate. D-Glucose 1-phosphate <=> alpha-D-Glucose 6-phosphate (R00959, EC 5.4.2.2). Catalysed by phosphoglucomutase: C3Y92_11715; phosphomannomutase / phosphoglucomutase: C3Y92_12555.
3) D-Glucose 1-phosphate => UDP-glucose. UTP + D-Glucose 1-phosphate <=> Diphosphate + UDP-glucose (R00289, EC 2.7.7.9). Catalysed by UTP--glucose-1-phosphate uridylyltransferase: galU (C3Y92_11860).

## Reaction sequence 5
1) UDP-glucose => UDP-glucuronate. UDP-glucose + H2O + 2 NAD+ <=> UDP-glucuronate + 2 NADH + 2 H+ (R00286, EC 1.1.1.22). Catalysed by UDPglucose 6-dehydrogenase: C3Y92_12650.
2) UDP-glucuronate => UDP-D-xylose. UDP-glucuronate <=> UDP-D-xylose + CO2 (R01384, EC 4.1.1.35). Catalysed by UDP-glucuronate decarboxylase: C3Y92_03565.
3) UDP-D-xylose <=> UDP-L-arabinose. UDP-L-arabinose <=> UDP-D-xylose (R01473, EC 5.1.3.5). Catalysed by UDP-arabinose 4-epimerase: galE (C3Y92_14540).

## Reaction sequence 6
1) D-Fructose 6-phosphate <=> D-Mannose 6-phosphate. D-Mannose 6-phosphate <=> D-Fructose 6-phosphate (R00772, EC 5.3.1.8). Catalysed by mannose-1-phosphate guanylyltransferase / mannose-6-phosphate isomerase: C3Y92_08215.
2) D-Mannose 6-phosphate <=> D-Mannose 1-phosphate (R01818, EC 5.4.2.8). Catalysed by phosphomannomutase / phosphoglucomutase: C3Y92_12555.
3) D-Mannose 1-phosphate => GDP-mannose. GTP + D-Mannose 1-phosphate <=> Diphosphate + GDP-mannose (R00885, EC 2.7.7.13). Catalysed by mannose-1-phosphate guanylyltransferase / mannose-6-phosphate isomerase: C3Y92_08215.

## Reaction sequence 7
1) GDP-mannose => GDP-4-dehydro-6-deoxy-D-mannose. GDP-mannose <=> GDP-4-dehydro-6-deoxy-D-mannose + H2O (R00888, EC 4.2.1.47). Catalysed by GDPmannose 4,6-dehydratase: gmd (C3Y92_12405), C3Y92_12410.
2) GDP-4-dehydro-6-deoxy-D-mannose => GDP-L-fucose. GDP-L-fucose + NADP+ <=> GDP-4-dehydro-6-deoxy-D-mannose + NADPH + H+ (R05692, EC 1.1.1.271). Catalysed by GDP-L-fucose synthase: C3Y92_03185.

## Reaction sequence 8
1) UDP-glucose <=> UDP-alpha-D-galactose (R00291, EC 5.1.3.2). Catalysed by UDP-glucose 4-epimerase: C3Y92_20260.
2) UDP-alpha-D-galactose <=> UDP-alpha-D-galactofuranose (R00505, EC 5.4.99.9). Catalysed by UDP-galactopyranose mutase: C3Y92_04420.

## Reaction sequence 9 (genes listed for only part of it)
1) dTDP-4-oxo-6-deoxy-D-glucose => dTDP-3,4-dioxo-2,6-dideoxy-D-glucose. dTDP-4-oxo-6-deoxy-D-glucose <=> dTDP-3,4-dioxo-2,6-dideoxy-D-glucose + H2O (R05518, EC 4.2.1.159). Catalysed by dTDP-4-dehydro-6-deoxy-alpha-D-glucopyranose 2,3-dehydratase: C3Y92_16665.
2) dTDP-3,4-dioxo-2,6-dideoxy-D-glucose => dTDP-4-oxo-2,6-dideoxy-D-glucose. dTDP-3,4-dioxo-2,6-dideoxy-D-glucose + NADPH + H+ <=> dTDP-4-oxo-2,6-dideoxy-D-glucose + NADP+ (R05526, EC 1.1.1.384). Catalysed by dTDP-3,4-didehydro-2,6-dideoxy-alpha-D-glucose 3-reductase: C3Y92_16660.
3) dTDP-4-oxo-2,6-dideoxy-D-glucose => dTDP-4-oxo-2,6-dideoxy-L-mannose. Reaction R08597. No gene is listed for this step.
4) dTDP-4-oxo-2,6-dideoxy-L-mannose => dTDP-L-olivose. Reaction R06434. No gene is listed for this step.

## Reaction sequence 10 (genes listed for only part of it)
1) Sedoheptulose 7-phosphate <=> D-glycero-alpha-D-manno-Heptose 7-phosphate (R09769, EC 5.3.1.28). Catalysed by D-sedoheptulose 7-phosphate isomerase: C3Y92_16415, C3Y92_20325.
2) D-glycero-alpha-D-manno-Heptose 7-phosphate => D-glycero-alpha-D-manno-Heptose 1,7-bisphosphate. Reaction R09770. No gene is listed for this step.
3) D-glycero-alpha-D-manno-Heptose 1,7-bisphosphate => D-glycero-alpha-D-manno-Heptose 1-phosphate. D-glycero-alpha-D-manno-Heptose 1,7-bisphosphate + H2O <=> D-glycero-alpha-D-manno-Heptose 1-phosphate + Orthophosphate (R09771, EC 3.1.3.83). Catalysed by D-glycero-D-manno-heptose 1,7-bisphosphate phosphatase: C3Y92_00680.
4) D-glycero-alpha-D-manno-Heptose 1-phosphate => GDP-D-glycero-alpha-D-manno-heptose. Reaction R09772. No gene is listed for this step.

## Reaction sequence 11 (genes listed for only part of it)
1) UDP-N-acetyl-alpha-D-glucosamine => UDP-N-acetyl-2-amino-2-deoxy-D-glucuronate. UDP-N-acetyl-alpha-D-glucosamine + 2 NAD+ + H2O <=> UDP-N-acetyl-2-amino-2-deoxy-D-glucuronate + 2 NADH + 2 H+ (R00421, EC 1.1.1.136). Catalysed by UDP-N-acetyl-D-glucosamine/UDP-N-acetyl-D-galactosamine dehydrogenase: C3Y92_04080.
2) UDP-N-acetyl-2-amino-2-deoxy-D-glucuronate <=> UDP-N-acetyl-D-galactosaminuronic acid. Reaction R08706. No gene is listed for this step.
3) From the substrate of step 1: UDP-N-acetyl-alpha-D-glucosamine <=> UDP-N-acetyl-D-galactosamine. Reaction R00418. No gene is listed for this step.
4) UDP-N-acetyl-D-galactosamine => UDP-N-acetyl-D-galactosaminuronic acid. UDP-N-acetyl-D-galactosamine + 2 NAD+ + H2O <=> UDP-N-acetyl-D-galactosaminuronic acid + 2 NADH + 2 H+ (R06894, EC 1.1.1.-). Catalysed by UDP-N-acetyl-D-glucosamine/UDP-N-acetyl-D-galactosamine dehydrogenase: C3Y92_04080.

## Further reactions
- UDP-N-acetyl-alpha-D-glucosamine => UDP-2-acetamido-2,6-dideoxy-beta-L-arabino-hexos-4-ulose. UDP-N-acetyl-alpha-D-glucosamine <=> UDP-2-acetamido-2,6-dideoxy-beta-L-arabino-hexos-4-ulose + H2O (R09697, EC 4.2.1.115). Catalysed by UDP-N-acetylglucosamine 4,6-dehydratase: pseB (C3Y92_20390).
- Pseudaminic acid => CMP-pseudaminic acid. Pseudaminic acid + CTP <=> CMP-pseudaminic acid + Diphosphate (R09843, EC 2.7.7.81). Catalysed by pseudaminic acid cytidylyltransferase: pseF (C3Y92_09205), pseF (C3Y92_20345).
- dTDP-3,4-dioxo-2,6-dideoxy-D-glucose => dTDP-3-amino-2,3,6-trideoxy-4-keto-D-glucose. dTDP-3,4-dioxo-2,6-dideoxy-D-glucose + L-Glutamate <=> dTDP-3-amino-2,3,6-trideoxy-4-keto-D-glucose + 2-Oxoglutarate (R06631, EC 2.6.1.-). Catalysed by dTDP-3-amino-2,3,6-trideoxy-4-keto-D-glucose/dTDP-3-amino-3,4,6-trideoxy-alpha-D-glucose/dTDP-2,6-dideoxy-D-kanosamine transaminase: C3Y92_16655.
- CDP-3,6-dideoxy-D-glucose <=> CDP-3,6-dideoxy-D-mannose (R04266, EC 5.1.3.10). Catalysed by CDP-paratose 2-epimerase: C3Y92_03590, C3Y92_03595.
- 3-Deoxy-D-manno-octulosonate 8-phosphate => 3-Deoxy-D-manno-octulosonate. 3-Deoxy-D-manno-octulosonate 8-phosphate + H2O <=> 3-Deoxy-D-manno-octulosonate + Orthophosphate (R03350, EC 3.1.3.45). Catalysed by 3-deoxy-D-manno-octulosonate 8-phosphate phosphatase (KDO 8-P phosphatase): C3Y92_11955.
- dTDP-3-oxo-4,6-dideoxy-D-glucose => dTDP-3-amino-3,4,6-trideoxy-D-glucose. dTDP-3-oxo-4,6-dideoxy-D-glucose + L-Glutamate <=> dTDP-3-amino-3,4,6-trideoxy-D-glucose + 2-Oxoglutarate (R06426, EC 2.6.1.106). Catalysed by dTDP-3-amino-2,3,6-trideoxy-4-keto-D-glucose/dTDP-3-amino-3,4,6-trideoxy-alpha-D-glucose/dTDP-2,6-dideoxy-D-kanosamine transaminase: C3Y92_16655.
- dTDP-3-oxo-2,6-dideoxy-D-glucose <=> dTDP-2,6-dideoxy-D-kanosamine (R08928). Catalysed by dTDP-3-amino-2,3,6-trideoxy-4-keto-D-glucose/dTDP-3-amino-3,4,6-trideoxy-alpha-D-glucose/dTDP-2,6-dideoxy-D-kanosamine transaminase: C3Y92_16655.
- UDP-glucuronate <=> UDP-D-galacturonate (R01385, EC 5.1.3.6). Catalysed by UDP-glucuronate 4-epimerase: C3Y92_00055, C3Y92_20000.
- alpha-D-Glucose 6-phosphate <=> D-Fructose 6-phosphate (R13199, EC 5.3.1.9). Catalysed by glucose-6-phosphate isomerase: C3Y92_10995.
- D-Fructose => D-Fructose 6-phosphate. ATP + D-Fructose <=> ADP + D-Fructose 6-phosphate (R00760, EC 2.7.1.4). Catalysed by fructokinase: C3Y92_01630.

The pathway described above: Biosynthesis of nucleotide sugars - Solidesulfovibrio carbinolicus
KEGG pathway dcb01250
Class: Pathway map

## Modules complete in this genome
- ADP-LDmanHep biosynthesis, sedoheptulose-7P => ADP-LDmanHep (M00064)
- UDP-Glc biosynthesis, Glc => UDP-Glc (M00549)
- dTDP-L-Rha biosynthesis, Glc-1P => dTDP-L-Rha (M00793)
- UDP-GlcNAc biosynthesis, prokaryotes, Fru-6P => UDP-GlcNAc (M00909)
- UDP-MurNAc biosynthesis, Fru-6P => UDP-MurNAc (M00995)
- GDP-L-Fuc biosynthesis, GDP-Man => GDP-L-Fuc (M01016)
- UDP-Xyl/L-Ara biosynthesis, UDP-Glc => UDP-Xyl => UDP-L-Ala (M00997)
- UDP-GlcA/GalA biosynthesis, UDP-Glc => UDP-GlcA => UDP-GalA (M00999)
- UDP-Galf biosynthesis, UDP-Glc => UDP-Galf (M01004)
- GDP-Man biosynthesis, Fru-6P => GDP-Man (M01000)
